Glycerolipid metabolism in Lactiplantibacillus plantarum
Subsystem of Lactobacillus plantarum strain SRCM101060 (Tjmoutinho/Lactobacillus), a genome-scale metabolic model of Lactiplantibacillus plantarum. It holds 3 reactions and 8 genes.
The model file names no subsystems; reactions are grouped by the subsystem or pathway that their identifiers have in BiGG, VMH, KEGG or MetaCyc, so a group may be only a fragment of its pathway.

- ATP + Glycerol <-> ADP + H+ + Glycerol-3-phosphate in the cytosol. ATP:glycerol 3-phosphotransferase (EC 2.7.1.30), encoded by 1590_._268_._peg_._3061 or 1590_._268_._peg_._884.
- NAD + Glycerol <-> NADH + H+ + D-Glyceraldehyde in the cytosol. Glycerol:NAD+ oxidoreductase (EC 1.1.1.-, 1.1.1.1, 1.1.1.21), encoded by 1590_._268_._peg_._1251 or 1590_._268_._peg_._20 or 1590_._268_._peg_._2959 or 1590_._268_._peg_._2963 or 1590_._268_._peg_._464.
- NAD + 1,3-Propanediol <-> NADH + H+ + 3-Hydroxypropanal in the cytosol. propane-1,3-diol:NAD+ 1-oxidoreductase (EC 1.1.1.202), encoded by 1590_._268_._peg_._1952 or 1590_._268_._peg_._1952.

Genes: 1590_._268_._peg_._3061, 1590_._268_._peg_._884, 1590_._268_._peg_._1251, 1590_._268_._peg_._20, 1590_._268_._peg_._2959, 1590_._268_._peg_._2963, 1590_._268_._peg_._464, 1590_._268_._peg_._1952